One subsystem of AGORA2 Bacillus cereus str Schrouff, a genome-scale metabolic model of Bacillus cereus str Schrouff, version 2.01: 14 reactions and 31 genes.

1. 5aizc decarboxylase, EC 4.1.1.21
   5-amino-1-(5-phospho-D-ribosyl)imidazole-4-carboxylate + H+ => 5-amino-1-(5-phospho-D-ribosyl)imidazole + CO2  (cytosol)
   Genes: (IAW_RS26865 and IAW_RS26870) or IAW_RS26870 or IAW_RS26865

2. 5-Hydroxyisourate amidohydrolase
   5-Hydroxyisourate + H2O <=> 5-Hydroxy-2-oxo-4-ureido-2,5-dihydro-1H-imidazole-5-carboxylate + H+  (cytosol)
   Genes: WP_016077168.1 or IAW_RS05000 or WP_016077298.1

3. adenosine hydrolase, EC 3.2.2.8
   Adenosine + H2O => Adenine + D-ribose  (cytosol)
   Genes: IAW_RS07075 or IAW_RS13135 or IAW_RS10265 or WP_001223689.1 or IAW_RS22450 or IAW_RS09420 or IAW_RS11315 or IAW_RS25200

4. Purine-Nucleoside Phosphorylase (Deoxyadenosine), EC 2.4.2.1
   2-deoxyadenosine + phosphate <=> 2-Deoxy-D-ribose 1-phosphate + Adenine  (cytosol)
   Genes: (IAW_RS03980 or IAW_RS21605 or IAW_RS17075) or (WP_000110707.1 or WP_001078446.1)

5. Purine-Nucleoside Phosphorylase (Deoxyguanosine), EC 2.4.2.1, 2.4.2.4
   Deoxyguanosine + phosphate <=> 2-Deoxy-D-ribose 1-phosphate + Guanine  (cytosol)
   Genes: (IAW_RS17075 or IAW_RS21605 or IAW_RS03980) or (WP_000110707.1 or WP_001078446.1)

6. Purine-Nucleoside Phosphorylase (Deoxyinosine), EC 2.4.2.1, 2.4.2.4
   Deoxyinosine + phosphate <=> 2-Deoxy-D-ribose 1-phosphate + Hypoxanthine  (cytosol)
   Genes: (IAW_RS03980 or IAW_RS21605 or IAW_RS17075) or (WP_001078446.1 or WP_000110707.1)

7. Purine-Nucleoside Phosphorylase (Inosine), EC 2.4.2.1, 2.4.2.15
   Inosine + phosphate <=> Hypoxanthine + alpha-D-Ribose 1-phosphate  (cytosol)
   Genes: (IAW_RS03980 or IAW_RS21605 or IAW_RS17075) or (WP_001078446.1 or WP_000110707.1) or WP_001092241.1

8. Purine nucleoside:orthophosphate ribosyltransferase
   Nebularine + phosphate <=> Purine + alpha-D-Ribose 1-phosphate  (cytosol)
   Genes: WP_001078446.1 or WP_000110707.1

9. Purine-Nucleoside Phosphorylase (Guanosine), EC 2.4.2.1, 2.4.2.15
   Guanosine + phosphate <=> Guanine + alpha-D-Ribose 1-phosphate  (cytosol)
   Genes: (IAW_RS03980 or IAW_RS21605 or IAW_RS17075) or (WP_001078446.1 or WP_000110707.1) or WP_001092241.1

10. Urate-3-ribonucleoside:orthophosphate D-ribosyltransferase
   phosphate + Urate-3-ribonucleoside <=> alpha-D-Ribose 1-phosphate + Urate  (cytosol)
   Genes: IAW_RS03985 or IAW_RS15300 or WP_001983022.1 or WP_016077276.1

11. Allantoate amidinohydrolase, EC 3.5.3.4
   allantoate + H2O <=> (-)-Ureidoglycolate + Urea  (cytosol)
   Genes: WP_000399844.1

12. 5-Nucleotidase (IMP), EC 3.1.3.5, 3.1.3.99
   H2O + IMP => Inosine + phosphate  (cytosol)
   Genes: IAW_RS03910 or IAW_RS09030

13. xanthine phosphoribosyltransferase, EC 2.4.2.22, 2.4.2.8
   5-Phospho-alpha-D-ribose 1-diphosphate + Xanthine => Diphosphate + Xanthosine 5-phosphate  (cytosol)
   Genes: (IAW_RS00405 or IAW_RS24625) or (WP_000866482.1 or IAW_RS16560)

14. Xanthine:Oxygen Oxidoreductase, EC 1.17.3.2
   H2O + O2 + Xanthine => Hydrogen peroxide + Urate  (cytosol)
   Genes: WP_000940082.1

Genes: IAW_RS26865, IAW_RS26870, WP_016077168.1, IAW_RS05000, WP_016077298.1, IAW_RS07075, IAW_RS13135, IAW_RS10265, WP_001223689.1, IAW_RS22450, IAW_RS09420, IAW_RS11315, IAW_RS25200, WP_000399844.1, IAW_RS03910, IAW_RS09030, WP_001078446.1, WP_000110707.1, IAW_RS03980, IAW_RS21605, IAW_RS17075, WP_001092241.1, IAW_RS03985, IAW_RS15300, WP_001983022.1, WP_016077276.1, IAW_RS00405, IAW_RS24625, WP_000866482.1, IAW_RS16560, WP_000940082.1

Subsystem: Purine catabolism